Organism: Rattus norvegicus
Category: Metabolic

## Description
A triglyceride (TG, triacylglycerol, TAG, or triacylglyceride) is an ester derived from glycerol and three fatty acids. Triglycerides are the main constituents of body fat in humans and other animals, as well as vegetable fat. They are also present in the blood to enable the bidirectional transference of adipose fat and blood glucose from the liver, and are a major component of human skin oils (Wikipedia). De novo biosynthesis of triglycerides is also known as the phosphatidic acid pathway, and it is mainly associated with the liver and adipose tissue. All membrane-localized enzymes are coloured dark green in the image. First, dihydroxyacetone phosphate (or glycerone phosphate) from glycolysis is used by the cytosolic enzyme glycerol-3-phosphate dehydrogenase [NAD(+)] to synthesize sn-glycerol 3-phosphate. Second, the mitochondrial outer membrane enzyme glycerol-3-phosphate acyltransferase esterifies an acyl-group to the sn-1 position of sn-glycerol 3-phosphate to form 1-acyl-sn-glycerol 3-phosphate (lysophosphatidic acid or LPA). The next three steps are localized to the endoplasmic reticulum membrane. The enzyme 1-acyl-sn-glycerol-3-phosphate acyltransferase converts LPA into phosphatidic acid (1,2-diacyl-sn-glycerol 3-phosphate) by esterifying an acyl-group to the sn-2 position of the glycerol backbone. Next, magnesium-dependent phosphatidate phosphatase catalyzes the conversion of phosphatidic acid into diacylglycerol. Last, the enzyme diacylglycerol O-acyltransferase synthesizes triacylglycerol from diacylglycerol and a fatty acyl-CoA.

## Steps
1. NADH + Dihydroxyacetone phosphate + Hydrogen Ion => NAD + Glycerol 3-phosphate; enzyme: Glycerol-3-phosphate dehydrogenase [NAD(+)], cytoplasmic (Gpd1l)
2. Octanoyl-CoA + Glycerol 3-phosphate => Coenzyme A + LPA(8:0/0:0); enzyme: Glycerol-3-phosphate acyltransferase 2, mitochondrial (Gpat2)
3. Transport: LPA(8:0/0:0) [Mitochondrial Outer Membrane] => LPA(8:0/0:0) [Endoplasmic Reticulum Membrane]
4. LPA(8:0/0:0) + Palmityl-CoA => Coenzyme A + PA(8:0/16:0); enzyme: 1-acylglycerol-3-phosphate O-acyltransferase 1
5. Water + PA(8:0/16:0) => DG(8:0/16:0/0:0) + Phosphate; enzyme: Lipin 2
6. Isotetradecanoyl-CoA + DG(8:0/16:0/0:0) => Coenzyme A + TG(8:0/16:0/i-14:0); enzyme: Diacylglycerol O-acyltransferase (Dgat1)

## Linked pathways
Glycolysis via Dihydroxyacetone phosphate

## Proteins
Glycerol-3-phosphate dehydrogenase [NAD(+)] (Gpd1l, D3ZAP9); Glycerol-3-phosphate acyltransferase 2, mitochondrial (Gpat2, D3ZI76); 1-acylglycerol-3-phosphate O-acyltransferase 1; Lipin 2; Diacylglycerol O-acyltransferase 1 (Dgat1, Q9ERM3)

## Metabolites
Coenzyme A; DG(8:0/16:0/0:0); Dihydroxyacetone phosphate; Glycerol 3-phosphate; Hydrogen Ion; Isotetradecanoyl-CoA; LPA(8:0/0:0); NAD; NADH; Octanoyl-CoA; PA(8:0/16:0); Palmityl-CoA; Phosphate; TG(8:0/16:0/i-14:0); Water

Pathway: De Novo Triacylglycerol Biosynthesis TG(8:0/16:0/i-14:0) (SMP0106434, PW107475)